Lipopolysaccharide biosynthesis in Helicobacter pylori Hp P 3b
Subsystem of AGORA2 Helicobacter pylori Hp P 3b, a genome-scale metabolic model of Helicobacter pylori Hp P 3b, version 2.01. It holds 31 reactions and 21 genes.
Reactions are grouped by the subsystem they have in other AGORA2 strains.

- D-Arabinose 5-phosphate + H2O + Phosphoenolpyruvate <-> 3-Deoxy-D-manno-octulosonate 8-phosphate + phosphate in the cytoplasm. 3-deoxy-D-manno-octulosonic-acid 8-phosphate synthease, reversible (EC 2.5.1.55), encoded by AYS51_RS07840.
- H2O + 3-Deoxy-D-manno-octulosonate 8-phosphate -> 3-Deoxy-D-manno-2-octulosonate + phosphate in the cytoplasm. 3-deoxy-manno-octulosonate-8-phosphatase (EC 3.1.3.45), encoded by WP_000593713.1 or AYS51_RS07730.
- CTP + 3-Deoxy-D-manno-2-octulosonate -> CMP-3-deoxy-D-manno-octulosonate + Diphosphate in the cytoplasm. 3-deoxy-manno-octulosonate cytidylyltransferase (EC 2.7.7.38), encoded by AYS51_RS01115 or WP_000656960.1 or AYS51_RS01025 or AYS51_RS06800.
- CMP-3-deoxy-D-manno-octulosonate + KDO-lipid IV(A) <-> CMP + H+ + KDO(2)-lipid IV(A) in the cytoplasm. 3-deoxy-D-manno-octulosonic acid transferase (EC 2.4.99.13), no gene assigned.
- Dodecanoyl-ACP (n-C12:0ACP) + KDO(2)-lipid IV(A) -> acyl carrier protein + KDO(2)-lipid IV(A) with laurate in the cytoplasm. Endotoxin Synthesis (lauroyl transferase) (EC 2.3.1.-), encoded by AYS51_RS01370.
- KDO(2)-lipid IV(A) with laurate + Myristoyl-ACP (n-C14:0ACP) -> acyl carrier protein + KDO(2)-lipid (A) in the cytoplasm. Endotoxin Synthesis (myristoyl transferase) (EC 2.3.1.-), no gene assigned.
- ADP-L-glycero-D-manno-heptose + KDO(2)-lipid (A) -> ADP + H+ + heptosyl-kdo2-lipidA in the cytoplasm. heptosyltransferase I (LPS core synthesis) (EC 2.4.1.-), encoded by WP_000684639.1 or AYS51_RS01365.
- ADP-L-glycero-D-manno-heptose + heptosyl-kdo2-lipidA -> ADP + H+ + heptosyl-heptosyl-kdo2-lipidA in the cytoplasm. heptosyltransferase II (LPS core synthesis) (EC 2.4.1.-), encoded by AYS51_RS06290 or AYS51_RS05790.
- ATP + heptosyl-heptosyl-kdo2-lipidA -> ADP + H+ + phospho-heptosyl-heptosyl-kdo2-lipidA in the cytoplasm. LPS heptose kinase I (LPS core synthesis) (EC 2.7.1.166), no gene assigned.
- ADP-L-glycero-D-manno-heptose + phospho-heptosyl-heptosyl-kdo2-lipidA -> ADP + H+ + heptosyl-phospho-heptosyl-heptosyl-kdo2-lipidA in the cytoplasm. heptosyltransferase III (LPS core synthesis) (EC 2.4.1.-), no gene assigned.
- ATP + heptosyl-phospho-heptosyl-heptosyl-kdo2-lipidA -> ADP + H+ + phospho-heptosyl-phospho-heptosyl-heptosyl-kdo2-lipidA in the cytoplasm. LPS heptose kinase II (LPS core synthesis) (EC 2.7.1.167), no gene assigned.
- CMP-3-deoxy-D-manno-octulosonate + phospho-heptosyl-phospho-heptosyl-heptosyl-kdo2-lipidA -> CMP + H+ + kdo-phospho-heptosyl-phospho-heptosyl-heptosyl-kdo2-lipidA in the cytoplasm. 3-deoxy-D-manno-octulosonic acid transferase III (LPS core biosynthesis) (EC 2.4.99.12), no gene assigned.
- dTDP-L-rhamnose + kdo-phospho-heptosyl-phospho-heptosyl-heptosyl-kdo2-lipidA -> dTDP + H+ + inner core oligosaccharide lipid A (E coli) in the cytoplasm. rhamnosyltransferase I (LPS core biosynthesis) (EC 2.4.1.-), no gene assigned.
- inner core oligosaccharide lipid A (E coli) + UDPglucose -> glucosyl-inner core oligosaccharide lipid A + H+ + UDP in the cytoplasm. glucosyltransferase I (LPS core synthesis) (EC 2.4.1.-), no gene assigned.
- glucosyl-inner core oligosaccharide lipid A + UDPglucose -> galactosyl-glucosyl-inner core oligosaccharide lipid A + H+ + UDP in the cytoplasm. galactosyltransferase I (LPS core synthesis) (EC 2.4.1.-), no gene assigned.
- galactosyl-glucosyl-inner core oligosaccharide lipid A + UDPglucose -> glucosyl-galactosyl-glucosyl-inner core oligosaccharide lipid A + H+ + UDP in the cytoplasm. glucosyltransferase II (LPS core synthesis) (EC 2.4.1.-), no gene assigned.
- glucosyl-galactosyl-glucosyl-inner core oligosaccharide lipid A + UDPglucose -> glucosyl-glucosyl-galactosyl-glucosyl-inner core oligosaccharide lipid A + H+ + UDP in the cytoplasm. glucosyltransferase III (LPS core synthesis) (EC 2.4.1.-), no gene assigned.
- ADP-L-glycero-D-manno-heptose + glucosyl-glucosyl-galactosyl-glucosyl-inner core oligosaccharide lipid A -> ADP + core oligosaccharide lipid A + H+ in the cytoplasm. heptosyltransferase IV (LPS core synthesis) (EC 2.4.1.56), no gene assigned.
- CMP-3-deoxy-D-manno-octulosonate + 2,3,23-Tetrakis(beta-hydroxymyristoyl)-D-glucosaminyl-1,6-beta-D-glucosamine 1,4-bisphosphate -> CMP + H+ + KDO-lipid IV(A) in the cytoplasm. 3-deoxy-D-manno-octulosonic acid transferase (EC 2.4.99.12), no gene assigned.
- D-Arabinose + Pyruvate -> 3-Deoxy-D-manno-2-octulosonate in the cytoplasm. 3-Deoxy-D-manno-octulosonate synthase (EC 4.1.2.23), no gene assigned.
- Sedoheptulose 7-phosphate <-> D-Glycero-D-manno-heptose 7-phosphate in the cytoplasm. sedoheptulose 7-phosphate isomerase (reversible) (EC 5.3.1.-), no gene assigned.
- ATP + D-Glycero-D-manno-heptose 7-phosphate -> ADP + D-Glycero-D-manno-heptose 1,7-bisphosphate + H+ in the cytoplasm. D-glycero-D-manno-heptose 7-phosphate kinase (EC 2.7.1.167, 2.7.7.70), no gene assigned.
- D-Glycero-D-manno-heptose 1,7-bisphosphate + H2O -> D-Glycero-D-manno-heptose 1-phosphate + phosphate in the cytoplasm. D-glycero-D-manno-heptose 1,7-bisphosphate phosphatase (EC 3.1.3.82, 3.1.3.83), encoded by AYS51_RS04565.
- ATP + D-Glycero-D-manno-heptose 1-phosphate + H+ -> ADP-D-glycero-D-manno-heptose + Diphosphate in the cytoplasm. D-glycero-D-manno-hepose 1-phosphate adenyltransferase (EC 2.7.1.167, 2.7.7.70), no gene assigned.
- ADP-D-glycero-D-manno-heptose -> ADP-L-glycero-D-manno-heptose in the cytoplasm. ADP-D-glycero-D-manno-heptose epimerase (EC 5.1.3.20), encoded by AYS51_RS04560.
- dTDP-4-dehydro-6-deoxy-L-mannose(2-) + H+ + NADPH <-> dTDP-L-rhamnose + NADP+ in the cytoplasm. dTDP-4-dehydrorhamnose reductase, reversible (EC 1.1.1.133), no gene assigned.
- H2O + UDP-3-O-(3-hydroxytetradecanoyl)-N-acetylglucosamine -> Acetate + UDP-3-O-(3-hydroxytetradecanoyl)-D-glucosamine in the cytoplasm. UDP-3-O-acetylglucosamine deacetylase (EC 3.5.1.108), encoded by WP_000815262.1 or AYS51_RS01925.
- (R)-3-Hydroxytetradecanoyl-[acyl-carrier protein] + UDP-3-O-(3-hydroxytetradecanoyl)-D-glucosamine -> acyl carrier protein + H+ + UDP-2,3-bis(3-hydroxytetradecanoyl)glucosamine in the cytoplasm. UDP-3-O-(3-hydroxymyristoyl)glucosamine acyltransferase (EC 2.3.1.191), encoded by AYS51_RS00925.
- 2,3-Bis(3-hydroxytetradecanoyl)-beta-D-glucosaminyl 1-phosphate + UDP-2,3-bis(3-hydroxytetradecanoyl)glucosamine -> H+ + Lipid A Disaccharide + UDP in the cytoplasm. Lipid A disaccaride synthase (EC 2.4.1.182), encoded by WP_001142278.1 or AYS51_RS04600.
- ATP + Lipid A Disaccharide -> ADP + H+ + 2,3,23-Tetrakis(beta-hydroxymyristoyl)-D-glucosaminyl-1,6-beta-D-glucosamine 1,4-bisphosphate in the cytoplasm. Tetraacyldisaccharide 4kinase (EC 2.7.1.130), encoded by WP_000833855.1 or AYS51_RS01605.
- H2O + UDP-2,3-bis(3-hydroxytetradecanoyl)glucosamine -> 2 H+ + 2,3-Bis(3-hydroxytetradecanoyl)-beta-D-glucosaminyl 1-phosphate + UMP in the cytoplasm. UDP-sugar hydrolase (EC 3.6.1.45), no gene assigned.

Genes: AYS51_RS04560, AYS51_RS01370, AYS51_RS04565, WP_000684639.1, AYS51_RS01365, AYS51_RS06290, AYS51_RS05790, AYS51_RS01115, WP_000656960.1, AYS51_RS01025, AYS51_RS06800, WP_000593713.1, AYS51_RS07730, AYS51_RS07840, WP_001142278.1, AYS51_RS04600, WP_000833855.1, AYS51_RS01605, AYS51_RS00925, WP_000815262.1, AYS51_RS01925